AGORA2 Staphylococcus aureus subsp aureus 21252: Arginine and proline metabolism
Organism: Staphylococcus aureus subsp aureus 21252
24 reactions and 25 genes.

1. 5-deoxyadenosine nuclosidase (5DOAN)
   5-Deoxyadenosine + H2O -> 5-deoxyribose + Adenine  (cytosol)

2. acetylornithine transaminase (ACOTA), EC 2.6.1.11
   N(2)-acetyl-L-ornithine + 2-Oxoglutarate <-> 2-acetamido-5-oxopentanoate + L-glutamate  (cytosol)
   Genes: 904743.3.211_7.peg

3. ornithine transacetylase (ORNTAC), EC 2.3.1.35
   N(2)-acetyl-L-ornithine + L-glutamate <-> N-acetyl-L-glutamate(2-) + Ornithine  (cytosol)
   Genes: 904743.3.2556_17.peg

4. acetylglutamate kinase (ACGK), EC 2.7.2.8
   N-acetyl-L-glutamate(2-) + ATP -> N-acetyl-L-gamma-glutamyl phosphate(3-) + ADP  (cytosol)
   Genes: 904743.3.210_19_1.peg

5. ornithine transaminase (ORNTA), EC 2.6.1.13
   2-Oxoglutarate + Ornithine -> L-Glutamate 5-semialdehyde + L-glutamate  (cytosol)
   Genes: SA21252_RS05225

6. Adenosylmethionine Decarboxylase (ADMDC), EC 4.1.1.50
   S-Adenosyl-L-methionine + H+ -> S-Adenosylmethioninamine + CO2  (cytosol)

7. allophanate hydrolase (ALPHNH), EC 3.5.1.54
   Allophanate + H2O + 3 H+ -> 2 CO2 + 2 Ammonium  (cytosol)
   Genes: (SA21252_RS06410 or SA21252_RS13880) and (SA21252_RS06405 or SA21252_RS13875)

8. amidase (AMID), EC 3.5.1.4
   4-Guanidinobutanamide + H2O -> 4-Guanidinobutanoate + Ammonium  (cytosol)
   Genes: SA21252_RS17005

9. amidase (AMID2), EC 3.5.1.4
   H2O + 2-Phenylacetamide -> Ammonium + phenylacetate  (cytosol)
   Genes: SA21252_RS17005

10. amidase (AMID4), EC 3.5.1.4
   Acetamide + H2O -> Acetate + Ammonium  (cytosol)
   Genes: SA21252_RS17005

11. amidase (AMID5), EC 3.5.1.4
   Acrylamide + H2O -> acrylate + Ammonium  (cytosol)
   Genes: SA21252_RS17005

12. Arginine deiminase (ARGDA), EC 3.5.3.6
   L-arginine + H2O -> L-citrulline + Ammonium  (cytosol)
   Genes: SA21252_RS09540

13. arginine decarboxylase (ARGDC), EC 4.1.1.19
   L-arginine + H+ -> agmatinium(2+) + CO2  (cytosol)
   Genes: SA21252_RS09025

14. agmatinase (AGMT), EC 3.5.3.11
   agmatinium(2+) + H2O -> Putrescine + Urea  (cytosol)

15. urease (UREA), EC 3.5.1.5
   H2O + 2 H+ + Urea -> CO2 + 2 Ammonium  (cytosol)
   Genes: (SA21252_RS08205 and SA21252_RS08215 and SA21252_RS08210) or (SA21252_RS08185 and SA21252_RS08190 and SA21252_RS08195 and SA21252_RS08200)

16. Carbamate kinase (CBMKr), EC 2.7.2.2
   ATP + CO2 + Ammonium <-> ADP + Carbamoyl phosphate + 2 H+  (cytosol)
   Genes: SA21252_RS09525 or SA21252_RS07450

17. L-Erythro-4-Hydroxyglutamate:2-Oxoglutarate Aminotransferase (EHGLAT), EC 2.6.1.1
   2-Oxoglutarate + erythro-4-hydroxy-L-glutamate(1-) -> 4-hydroxy-2-oxoglutarate(2-) + L-glutamate  (cytosol)
   Genes: SA21252_RS16945

18. methylthioadenosine nucleosidase (MTAN), EC 3.2.2.16
   5-Methylthioadenosine + H2O -> 5-Methylthio-D-ribose + Adenine  (cytosol)
   Genes: SA21252_RS06365 and SA21252_RS06365

19. Nitric Oxide Synthase (Intermediate Forming) (NOS1), EC 1.14.13.39
   L-arginine + H+ + NADPH + O2 -> H2O + NADP+ + N-(omega)-Hydroxyarginine  (cytosol)
   Genes: SA21252_RS16835

20. N-(omega)-Hydroxyarginine,NADPH:oxygen oxidoreductase (nitric-oxide-forming) (NWHARGOX), EC 1.14.13.165
   NADPH + 2 N-(omega)-Hydroxyarginine + 2 O2 -> 2 L-citrulline + 2 H2O + H+ + NADP+ + 2 Nitric oxide  (cytosol)
   Genes: SA21252_RS16835

21. L-ProlineNADP+ 5-oxidoreductase (P5CRyr), EC 1.5.1.2
   NADP+ + L-proline <-> 1-Pyrroline-5-carboxylate + 2 H+ + NADPH  (cytosol)
   Genes: SA21252_RS05900

22. L-ProlineNAD+ 5-Oxidoreductase (PRO1x), EC 1.5.1.2, 1.5.99.8
   NAD+ + L-proline -> 1-Pyrroline-5-carboxylate + 2 H+ + NADH  (cytosol)
   Genes: SA21252_RS05900

23. Proline Dehydrogenase (PROD2), EC 1.5.-.-, 1.5.99.8
   FAD + L-proline -> 1-Pyrroline-5-carboxylate + FADH2 + H+  (cytosol)
   Genes: SA21252_RS13605

24. Proline dehydrogenase (trans-4-Hydroxy-L-proline) (PROD3), EC 1.5.99.8
   trans-4-hydroxy-L-proline + FAD <-> L-1-Pyrroline-3-hydroxy-5-carboxylate + FADH2 + H+  (cytosol)
   Genes: SA21252_RS13605